Organism: Saccharomyces cerevisiae S288C
Source: YMDB

Reactions of these enzymes among the pathway's metabolites:
1. PA(10:0/14:0) + Hydrogen Ion + Cytidine triphosphate => Pyrophosphate + CDP-DG(10:0/14:0); enzyme: Phosphatidate cytidylyltransferase (CDS1), Phosphatidate cytidylyltransferase, mitochondrial (TAM41)
2. CDP-DG(10:0/14:0) + Glycerol 3-phosphate => PGP(16:0/16:0) + Hydrogen Ion + Cytidine monophosphate; enzyme: CDP-diacylglycerol--glycerol-3-phosphate 3-phosphatidyltransferase (PGS1)
3. PGP(16:0/16:0) + water => phosphate + PG(16:0/16:0); enzyme: Phosphatidylglycerophosphatase GEP4, mitochondrial (GEP4)
4. PG(16:0/16:0) + CDP-DG(23:1(11Z)/25:1(9Z)) => Cytidine monophosphate + Hydrogen Ion + CL(10:0/14:0/23:1(11Z)/25:1(9Z)); enzyme: Cardiolipin synthase (CRD1)
5. CL(10:0/14:0/23:1(11Z)/25:1(9Z)) => 1-MLCL(0:0/16:0/16:0/16:0); enzyme: Cld1p (N1P9W4)
6. 2-MLCL(16:0/16:0/16:0/0:0) => CL(10:0/14:0/23:1(11Z)/25:1(9Z)); enzyme: Taz1p (N1NWI7)

Proteins:
Probable 1-acyl-sn-glycerol-3-phosphate acyltransferase (SLC1, YDL052C, P33333); Glycerol-3-phosphate O-acyltransferase 1 (GPT1, YBL011W, P32784); Glycerol-3-phosphate O-acyltransferase 2 (GPT2, YKR067W, P36148); Lysophospholipid acyltransferase (ALE1, YOR175C, Q08548); CDP-diacylglycerol--glycerol-3-phosphate 3-phosphatidyltransferase (PGS1, YCL004W, P25578); Phosphatidate cytidylyltransferase (CDS1, YBR029C, P38221); Cardiolipin synthase (CRD1, YDL142C, Q07560); Lipase 5 (TGL5, YOR081C, Q12043); Lipase 4 (TGL4, YKR089C, P36165); Phosphatidylglycerophosphatase GEP4, mitochondrial (GEP4, YHR100C, P38812); Taz1p (N1NWI7); Cld1p (N1P9W4); Mitochondrial distribution and morphology protein 35 (MDM35, YKL053C-A, O60200); Mitochondrial distribution and morphology protein 10 (MDM10, YAL010C, P18409); Maintenance of mitochondrial morphology protein 1 (MMM1, YLL006W, P41800); Mitochondrial distribution and morphology protein 34 (MDM34, YGL219C, P53083); Phosphatidate cytidylyltransferase, mitochondrial (TAM41, YGR046W, P53230); Protein UPS1, mitochondrial (UPS1, YLR193C, Q05776); Lysophosphatidic acid:oleoyl-CoA acyltransferase 1 (LOA1, YPR139C, Q06508); Mitochondrial distribution and morphology protein 12 (MDM12, YOL009C, Q92328)

Metabolites:
Coenzyme A; Glycerol 3-phosphate; Pyrophosphate; LPA(16:0/0:0); Cytidine triphosphate; Palmityl-CoA; Dihydroxyacetone phosphate; Cytidine monophosphate; NADPH; NADP; hexadec-2-enoyl-CoA; palmitoyl-CoA; hydron; water; phosphate; PA(16:0/16:1(9Z)); CL(10:0/14:0/23:1(11Z)/25:1(9Z)); 1-MLCL(0:0/16:0/16:0/16:0); 2-MLCL(16:0/16:0/16:0/0:0); CDP-DG(10:0/14:0); CDP-DG(23:1(11Z)/25:1(9Z)); PA(10:0/14:0); PGP(16:0/16:0); PG(16:0/16:0); Glycerone phosphate

Pathway: Cardiolipin Biosynthesis CL(10:0/14:0/23:1(11Z)/25:1(9Z)) (PW004258)